SRR9219910.asm1 (Gibbons-Lab/2021_microbiome_course_data), a genome-scale metabolic model of an organism or community that the file does not name: subsystems with one or two reactions
The model file names no subsystems; reactions are grouped by the subsystem or pathway that their identifiers have in BiGG, VMH, KEGG or MetaCyc, so a group may be only a fragment of its pathway.

Alternate Carbon
1. 1,3-propanediol dehydrogenase
   H+ + L-Lactaldehyde + NADPH <=> 1,3-Propanediol + NADP+  (cytosol)
   Genes: k141_181_56
2. Manose epimerase
   D-Mannose <=> D-Glucose  (cytosol)
   Genes: k141_149_90

Pantothenate and CoA biosynthesis
1. 2-dehydropantoate formaldehyde-lyase (3-methyl-2-oxobutanoate-forming), EC 2.1.2.11, 4.1.2.12
   2-Dehydropantoate <=> 3-Methyl-2-oxobutanoate + Formaldehyde  (cytosol)
   Genes: k141_32_6
2. Pantoate---beta-alanine ligase, EC 6.3.2.1
   Beta-Alanine + ATP + (R)-Pantoate => AMP + H+ + (R)-Pantothenate + Diphosphate  (cytosol)
   Genes: k141_32_7

Ubiquinone and other terpenoid-quinone biosynthesis
1. 2 succinyl 6 hydroxy 2 4 cyclohexadiene 1 carboxylate synthase, EC 2.2.1.9, 2.5.1.64, 4.1.1.71, 4.1.3.-, 4.2.99.20
   2-Oxoglutarate + H+ + Isochorismate <=> 2-Succinyl-6-hydroxy-2,4-cyclohexadiene-1-carboxylate + CO2 + Pyruvate  (cytosol)
   Genes: k141_110_8
2. R05611
   All-trans-Heptaprenyl diphosphate + Isopentenyl diphosphate => All-trans-Octaprenyl diphosphate + Diphosphate  (cytosol)
   Genes: k141_52_31

Alanine, aspartate and glutamate metabolism
1. 3-Aminopropanoate 2-oxoglutarate aminotransferase
   2-Oxoglutarate + Beta-Alanine <=> L-Glutamate + Malonate semialdehyde  (cytosol)
   Genes: k141_206_49 or k141_39_33

Aromatic Compounds Degradation, B Ketoadipate pathway
1. 3-oxoadipate CoA-transferase, EC 2.8.3.6
   3-Oxoadipate + Succinyl-CoA => 3-Oxoadipyl-CoA + Succinate  (cytosol)
   Genes: k141_110_53 and k141_110_54

Benzoate degradation
1. 3-oxoadipyl-CoA thiolase, EC 2.3.1.16, 2.3.1.174
   CoA + 3-Oxoadipyl-CoA => Acetyl-CoA + Succinyl-CoA  (cytosol)
   Genes: k141_186_1 or k141_229_65

Urea cycle and metabolism of amino groups
1. 4-Aminobutyraldehyde:NAD+ oxidoreductase, EC 1.2.1.3
   4-Aminobutanal + H2O + NADP+ <=> 4-Aminobutanoate + 2 H+ + NADPH  (cytosol)
   Genes: k141_172_6

Cofactor and Prosthetic Group Biosynthesis, Thiamine Metabolism
1. 4 hydroxy benzyl alcohol dehydrogenase
   4-Hydroxy-benzyl alcohol + NAD+ <=> 4-Hydroxybenzaldehyde + H+ + NADH  (cytosol)

PHB byosynthesis
1. Acetoacetyl CoA reductase, EC 1.1.1.36
   Acetoacetyl-CoA + H+ + NADPH <=> (R)-3-Hydroxybutyryl-CoA + NADP+  (cytosol)
   Genes: k141_209_114

Aminosugars metabolism
1. Phosphoacetylglucosamine mutase, EC 5.4.2.3
   N-Acetyl-D-glucosamine 6-phosphate <=> N-Acetyl-D-glucosamine 1-phosphate  (cytosol)
   Genes: k141_52_42

Amino acid metabolism: Valine, Leucine and Isoleucine biosynthesis
1. Acetolactate synthase (step 2)
   2-(alpha-Hydroxyethyl)thiamine diphosphate + Pyruvate => (S)-2-Acetolactate + Thiamine diphosphate  (cytosol)
   Genes: k141_32_26 or k141_32_59 or k141_32_60

Alternate Carbon, Butanediol Metabolism
1. Acetoin dehydrogenase
   R Acetoin + CoA + NAD+ => Acetaldehyde + Acetyl-CoA + H+ + NADH  (cytosol)
   Genes: k141_160_96 or k141_32_24

Vitamins & Cofactor Biosynthesis
1. MNXR85327, EC 3.5.1.90
   Adenosyl cobinamide + H2O <=> Adenosyl-cobyric acid + 1-Aminopropan-2-ol  (cytosol)

Thiamine metabolism
1. 4 amino 5 hydroxymethyl 2 methylpyrimidine synthetase
   5-amino-1-(5-phospho-D-ribosyl)imidazole + 2 H+ => 4-Amino-5-hydroxymethyl-2-methylpyrimidine + Glycolaldehyde + Phosphate  (cytosol)
   Genes: k141_191_14
2. Thiazole synthesis from xylulose
   L-Cysteine + 1-deoxy-D-xylulose + Oxidized ferredoxin + L-Tyrosine => 4-Hydroxy-benzyl alcohol + 4-Methyl-5-(2-hydroxyethyl)-thiazole + CO2 + Reduced ferredoxin + H2O + 2 H+ + Ammonium + Pyruvate  (cytosol)
   Genes: k141_191_18

Coenzymes and prosthetic groups
1. 4 amino 5 hydroxymethyl 2 methylpyrimidine synthetase
   5-amino-1-(5-phospho-D-ribosyl)imidazole + H2O => 4-Amino-5-hydroxymethyl-2-methylpyrimidine + Glycolaldehyde + 0.5 O2 + Phosphate  (cytosol)
   Genes: k141_191_14
2. Biotin synthase, EC 2.8.1.6
   Dethiobiotin + 2 Sulfur => Biotin + Hydrogen sulfide  (cytosol)
   Genes: k141_37_31

IMP Biosynthesis
1. Phosphoribosylaminoimidazole carboxylase, EC 4.1.1.21
   5-amino-1-(5-phospho-D-ribosyl)imidazole + CO2 <=> 5-amino-1-(5-phospho-D-ribosyl)imidazole-4-carboxylate + H+  (cytosol)
   Genes: k141_166_31 or (k141_166_31 and k141_166_32)

Stickland Reaction
1. Branched-chain-amino-acid transaminase
   (S)-3-Methyl-2-oxopentanoate + L-Glutamate <=> 2-Oxoglutarate + L-Isoleucine  (cytosol)
   Genes: k141_161_6
2. D-alanine transaminase, EC 2.6.1.21
   2-Oxoglutarate + D-Alanine <=> D-Glutamate + Pyruvate  (cytosol)
   Genes: k141_107_101 or k141_161_6

Ubiquinone Biosynthesis
1. S-adenosylmethione:2-demthylmenaquinone methyltransferase (menaquinone 8)
   2-Demethylmenaquinone 8 + S-Adenosyl-L-methionine + H+ => S-Adenosyl-L-homocysteine + Menaquinol 8  (cytosol)
   Genes: k141_147_19

beta-Alanine metabolism
1. Nalpha-(beta-alanyl)-L-histidine hydrolase IR
   L-Carnosine + H2O => Beta-Alanine + L-Histidine  (cytosol)
   Genes: k141_134_45
2. B alanine pyruvate aminotransferase, EC 2.6.1.18
   Beta-Alanine + Pyruvate <=> L-Alanine + Malonate semialdehyde  (cytosol)
   Genes: k141_37_32

Cofactor and Prosthetic Group Biosynthesis, Pantothenate and CoA Biosynthesis
1. ATP:pantetheine-4'-phosphate adenylyltransferase, EC 2.7.7.3
   ATP + H+ + Pantetheine 4'-phosphate => Dephospho-CoA + Diphosphate  (cytosol)
   Genes: k141_218_40

Urea cycle/amino group metabolism
1. Arginase, EC 3.5.3.1
   L-Arginine + H2O => Ornithine + Urea  (cytosol)
   Genes: k141_148_88

ARG transport
1. Arginine/ornithine antiporter
   L-Arginine [extracellular space] + Ornithine [cytosol] <=> L-Arginine [cytosol] + Ornithine [extracellular space]
   Genes: k141_34_2

Alternate Carbon and Nitrogen source, Ectoine Metabolism
1. DABA aminotransferase
   L-2,4-Diaminobutanoate + 2-Oxoglutarate + H+ <=> L-Aspartate 4-semialdehyde + L-Glutamate  (cytosol)
   Genes: k141_206_49
2. L aspartate semialdehyde dehydrogenase  NADP
   L-Aspartate 4-semialdehyde + H2O + NADP+ => L-Aspartate + 2 H+ + NADPH  (cytosol)
   Genes: k141_39_32

ROS Detoxification
1. Catalase, EC 1.11.1.21, 1.11.1.6
   2 Hydrogen peroxide => 2 H2O + O2  (cytosol)
   Genes: k141_107_61 or k141_149_26
2. Superoxide dismutase, EC 1.15.1.1
   2 H+ + 2 Superoxide anion => Hydrogen peroxide + O2  (cytosol)
   Genes: k141_149_59 or k141_43_11

Glycerolipid Synthesis
1. CDAPPA HP, EC 3.6.1.26
   CDP-Diacylglycerol Hp specific + H2O => CMP + 2 H+ + Phosphatidic acid Hp specific  (cytosol)
   Genes: k141_149_50
2. DASYN HP, EC 2.7.7.41
   CTP + H+ + Phosphatidic acid Hp specific <=> CDP-Diacylglycerol Hp specific + Diphosphate  (cytosol)
   Genes: k141_193_27

Other Amino Acid Metabolism
1. Choline dehydrogenase, EC 1.1.1.1
   Choline + NAD+ => Betaine aldehyde + H+ + NADH  (cytosol)
   Genes: k141_13_21 or k141_172_5
2. NH4OH dissociation
   H+ + Ammonium hydroxide <=> H2O + Ammonium  (cytosol)

Carbon metabolism
1. MNXR26399
   Carbon monoxide + 2 Oxidized ferredoxin + H2O <=> CO2 + 2 Reduced ferredoxin + 2 H+  (cytosol)
   Genes: k141_148_3 and k141_148_5

Sulfite metabolism
1. Cyanide sulfurtransferase, EC 2.8.1.1
   Hydrogen cyanide + Thiosulfate => H+ + Sulfite + Thiocyanate  (cytosol)
   Genes: k141_101_41 or k141_107_86 or k141_36_86 or k141_39_39
2. 3-Mercaptopyruvate:Cyanide Sulfurtransferase
   Mercaptopyruvate + Sulfite => Pyruvate + Thiosulfate  (cytosol)
   Genes: k141_107_86

UTP/CTP de novo Synthesis
1. DHORD3, EC 1.3.3.1
   (S)-Dihydroorotate + Menaquinone 6 => Menaquinol 6 + Orotate  (cytosol)
   Genes: k141_24_37

Phenylacetyl-CoA pathway
1. 1,2-Dihydroxy-1,2-dihydrophenylacetyl-CoA Hydratase/Isomerase/Ketothiolase complex
   1,2-Dihydroxy-1,2-dihydrophenylacetyl-CoA + CoA + 2 H2O => (3S)-3-Hydroxyadipyl-CoA + Acetyl-CoA + Hydrogen + H+  (cytosol)
   Genes: k141_186_1 and k141_186_11 and k141_186_4
2. 3-hydroxyadipyl-CoA dehydrogenase
   (3S)-3-Hydroxyadipyl-CoA => Hydrogen + 3-Oxoadipyl-CoA  (cytosol)
   Genes: k141_186_3 and k141_186_5

Alternate Carbon, Ascorbate and Aldarate Metabolism
1. 2 5 diketo D gluconate reductase
   2,5-diketo-D-gluconate + H+ + NADPH => 2-Dehydro-D-gluconate + NADP+  (cytosol)
   Genes: k141_159_2

Methionine Salvage
1. Enolase-phosphatase E1, EC 3.1.3.77
   2,3-diketo-5-methylthio-1-phosphopentane + H2O => 1,2-Dihydroxy-5-(methylthio)pent-1-en-3-one + Phosphate  (cytosol)

Methane metabolism
1. Formate dehydrogenase, EC 1.2.1.2
   Formate + NAD+ => CO2 + NADH  (cytosol)
   Genes: k141_195_73 or k141_219_9 or k141_39_86 or k141_75_3 or k141_95_44 or (k141_149_72 and k141_75_3) or (k141_149_74 and k141_149_75 and k141_149_76 and k141_149_77)

Photosynthesis
1. Ferredoxin---NADP+ reductase, EC 1.18.1.2
   2 Reduced ferredoxin + H+ + NADP+ <=> 2 Oxidized ferredoxin + NADPH  (cytosol)
   Genes: k141_160_94 or (k141_160_94 and k141_24_39)

Cholesterol metabolism
1. Farnesyltranstransferase, EC 2.5.1.29
   Farnesyl diphosphate + Isopentenyl diphosphate => Geranylgeranyl diphosphate + Diphosphate  (cytosol)
   Genes: k141_193_29 or k141_41_47 or k141_52_31

Putative Transporters
1. D-glucarate transport via proton symport, reversible
   D-Glucarate [extracellular space] + H+ [extracellular space] => D-Glucarate [cytosol] + H+ [cytosol]
   Genes: k141_229_12
2. 4-aminobutyrate/glutamate antiport
   4-Aminobutanoate [cytosol] + L-Glutamate [extracellular space] <=> 4-Aminobutanoate [extracellular space] + L-Glutamate [cytosol]
   Genes: k141_102_2

Glucan Metabolism
1. Glucan hydrolysis by beta-1,4- and beta-1,3 glucosidase
   Beta-1,3/1,4-glucan (Barley, n=4, Glc beta1->3,4 Glc) + 3 H2O => 4 D-Glucose  (cytosol)
   Genes: k141_110_141
2. Glucan hydrolysis by beta-1,4- and beta-1,3 glucosidase
   Beta-1,3/1,4-glucan (Barley, n=6, Glc beta1->3,4 Glc) + 5 H2O => 6 D-Glucose  (cytosol)
   Genes: k141_110_141

Calvin cycle/Pentose phosphate pathway
1. Glyoxalase I; Ni-dependent, EC 4.4.1.5
   (R)-S-Lactoylglutathione <=> Reduced glutathione + Methylglyoxal  (cytosol)
   Genes: k141_43_16

Hydrogen production
1. Bidirectional [NiFe] Hydrogenase, EC 1.12.1.3, 1.12.1.5
   H+ + NADPH <=> Hydrogen + NADP+  (cytosol)
   Genes: k141_24_64 and k141_42_14

Teichoic acid biosynthesis
1. Trans-hexaprenyltranstransferase, EC 2.5.1.-
   All trans Hexaprenyl diphosphate + Isopentenyl diphosphate => All-trans-Heptaprenyl diphosphate + Diphosphate  (cytosol)
   Genes: k141_52_31

Tyrosine metabolism
1. 2-hydroxyhepta-2,4-diene-1,7-dioate isomerase
   2-Hydroxyhepta-2-4-dienedioate <=> 2-Oxohept-3-ene-1,7-dioate  (cytosol)
   Genes: k141_188_53
2. 2-oxo-hept-3-ene-1,7-dioate hydratase, EC 4.2.1.-
   2-Oxohept-3-ene-1,7-dioate + H2O => 2,4-Dihydroxyhept-2-enedioate  (cytosol)
   Genes: k141_98_19

Transport of unknown mechanism
1. IBTOLt
   Isobutanol [cytosol] => Isobutanol [extracellular space]
2. Inorganic phosphate exchange, diffusion
   Phosphate [cytosol] => Phosphate [extracellular space]
   Genes: k141_181_77

Citrate cycle (TCA cycle)
1. Isocitrate dehydrogenase (NAD), EC 1.1.1.286, 1.1.1.41
   Isocitrate + NAD+ <=> 2-Oxoglutarate + CO2 + NADH  (cytosol)
   Genes: k141_188_73

Fatty acid elongation
1. B-ketoacyl synthetase (palmitate, n-C16:0), EC 2.3.1.41, 2.3.1.85
   Acetyl-CoA + 20 H+ + 7 Malonyl CoA + 14 NADPH => 7 CO2 + 8 CoA + 6 H2O + Hexadecanoate (n-C16:0) + 14 NADP+  (cytosol)
   Genes: k141_17_24 or (k141_188_114 and k141_188_118) or (k141_188_114 and k141_188_116 and k141_188_117 and k141_206_62) or (k141_188_114 and k141_188_116 and k141_188_117 and k141_188_118 and k141_193_22 and k141_43_48)

Laminarine Metabolism
1. Laminaribiase
   H2O + Laminaribiose => 2 D-Glucose  (cytosol)
   Genes: k141_110_141

Cofactor and Prosthetic Group Biosynthesis, Terpenoid backbone biosynthesis
1. 2-C-methyl-D-erythritol 4-phosphate cytidylyltransferase
   2-C-methyl-D-erythritol 4-phosphate + CTP + H+ => 4-(cytidine 5'-diphospho)-2-C-methyl-D-erythritol + Diphosphate  (cytosol)
   Genes: k141_39_114

Inositol phosphate metabolism
1. Myo Inositol 1 phosphate synthase, EC 5.5.1.4
   D-Glucose 6-phosphate => 1D-myo-Inositol 1-phosphate  (cytosol)
   Genes: k141_42_87

1 2 Propanediol Catabolism
1. Methylmalonate-semialdehyde dehydrogenase (propanol), EC 1.2.1.87
   CoA + NAD+ + Propanal => H+ + NADH + Propanoyl-CoA  (cytosol)
   Genes: k141_30_30 or k141_98_18

Inositol Metabolism
1. Methylmalonate-semialdehyde dehydrogenase (malonic semialdehyde), EC 1.2.1.18, 1.2.1.27
   CoA + Malonate semialdehyde + NAD+ => Acetyl-CoA + CO2 + NADH  (cytosol)
   Genes: k141_30_30

Mannitol Metabolism
1. Mannitol dehydrogenase (fructose), EC 1.1.1.11, 1.1.1.67
   D-Mannitol + NAD+ => D-Fructose + H+ + NADH  (cytosol)
   Genes: k141_212_16
2. Mannitol dehydrogenase, EC 1.1.1.255
   D-Mannitol + NAD+ <=> H+ + D-Mannose + NADH  (cytosol)
   Genes: k141_212_16

Cofactor biosynthesis: Folate biosynthesis
1. 5, 10 methylenetetrahydrofolate reductase NADPH, EC 1.5.1.20
   2 H+ + 5,10-Methylenetetrahydrofolate + NADPH => 5-Methyltetrahydrofolate + NADP+  (cytosol)
   Genes: k141_195_9

Nitrite metabolism
1. NAR_syn_2
   Reduced ferredoxin + 2 H+ + Nitrate => Oxidized ferredoxin + H2O + Nitrite  (cytosol)
   Genes: k141_95_44
2. NTRARz
   Nitrate + Reduced thioredoxin => H2O + Nitrite + Oxidized thioredoxin  (cytosol)
   Genes: k141_160_25

Other
1. Ammomnium proton dissociation
   H+ + Ammonia <=> Ammonium  (cytosol)
   Genes: none (spontaneous)

NO3 transport
1. Nitrate transport, extracellular
   Nitrate [extracellular space] <=> Nitrate [cytosol]
   Genes: k141_110_27

Biomass and maintenance functions
1. Nucleoside-triphosphatase (ATP), EC 3.6.1.15, 3.6.1.3, 3.6.1.5, 3.6.1.8, 3.6.3.1, 3.6.3.10, 3.6.3.11, 3.6.3.12, 3.6.3.14, 3.6.3.15, 3.6.3.16, 3.6.3.17, 3.6.3.18, 3.6.3.19, 3.6.3.2, 3.6.3.20, 3.6.3.21, 3.6.3.22, 3.6.3.23, 3.6.3.24, 3.6.3.25, 3.6.3.26, 3.6.3.27, 3.6.3.28, 3.6.3.29, 3.6.3.3, 3.6.3.30, 3.6.3.31, 3.6.3.32, 3.6.3.33, 3.6.3.34, 3.6.3.35, 3.6.3.36, 3.6.3.37, 3.6.3.38, 3.6.3.39, 3.6.3.4, 3.6.3.40, 3.6.3.41, 3.6.3.42, 3.6.3.43, 3.6.3.44, 3.6.3.46, 3.6.3.47, 3.6.3.48, 3.6.3.49, 3.6.3.5, 3.6.3.50, 3.6.3.51, 3.6.3.52, 3.6.3.53, 3.6.3.54, 3.6.3.6, 3.6.3.7, 3.6.3.8, 3.6.3.9, 3.6.4.1, 3.6.4.10, 3.6.4.11, 3.6.4.12, 3.6.4.13, 3.6.4.2, 3.6.4.3, 3.6.4.4, 3.6.4.5, 3.6.4.6, 3.6.4.7, 3.6.4.8, 3.6.4.9
   ATP + H2O => ADP + H+ + Phosphate  (cytosol)
   Genes: k141_160_70 or k141_209_29
2. ATP maintenance requirement, EC 3.6.1.15, 3.6.1.3, 3.6.1.5
   ATP + H2O => ADP + H+ + Phosphate  (cytosol)

Porphyrin and chlorophyll metabolism
1. PC2DHG
   Dihydrosirohydrochlorin + NADP+ => H+ + NADPH + Sirohydrochlorin  (cytosol)
   Genes: k141_36_31

Gluconeogenesis
1. Pyruvate dehydrogenase (lipoamide), EC 1.2.4.1
   H+ + Lipoamide + Pyruvate => S-Acetyldihydrolipoamide + CO2  (cytosol)
   Genes: k141_32_26 or (k141_125_25 and k141_32_26) or (k141_125_25 and k141_134_6 and k141_32_26)
2. Pyruvate dehydrogenase (dihydrolipoamide) reversible, EC 2.3.1.12, 2.3.1.168
   S-Acetyldihydrolipoamide + CoA <=> Acetyl-CoA + Dihydrolipoamide  (cytosol)
   Genes: k141_125_25 or k141_32_25

Aromatic Compounds Degradation, Phenylacetyl CoA Catabolom
1. PhenylethylalcoholPQQ oxidoreductase
   Phenylethyl alcohol + Pyrroloquinoline-quinone + H+ => Phenylacetaldehyde + Reduced pyrroloquinoline-quinone  (periplasm)
   Genes: k141_32_16

Pyruvate metabolism/TCA Reactions
1. Phosphoenolpyruvate carboxylase
   Bicarbonate + Phosphoenolpyruvate => Oxaloacetate + Phosphate  (cytosol)
   Genes: k141_149_12

Glyoxylate Biosynthesis
1. PHCHGS
   L 1 Pyrroline 3 hydroxy 5 carboxylate + H2O + H+ <=> L 4 Hydroxyglutamate semialdehyde  (cytosol)

Aromatic Compounds Degradation, Homogentisate pathway
1. L Phenylalanine tetrahydrobiopterinoxygen oxidoreductase  Tetrahydromonapterin
   O2 + L-Phenylalanine + Tetrahydromonapterin => Dihydromonapterin + H2O + L-Tyrosine  (cytosol)

Phosphonate and phosphate metabolism
1. PHNO
   H2O + NAD+ + Phosphonate <=> 3 H+ + NADH + Phosphate  (cytosol)
   Genes: k141_195_94 or k141_195_95

CoA Biosynthesis
1. 4'-Phosphopantothenate:L-cysteine ligase, EC 6.3.2.5
   D-4'-Phosphopantothenate + ATP + L-Cysteine => N-((R)-4-Phosphopantothenoyl)-L-cysteine + AMP + H+ + Diphosphate  (cytosol)
   Genes: k141_218_45

Translation
1. Pseudouridylate synthase
   Alpha-D-Ribose 5-phosphate + Uracil => H2O + Pseudouridine 5 phosphate  (cytosol)
   Genes: k141_188_123 or k141_210_2

Vitamin B6 metabolism
1. Pyridoxine:NADP+ 4-oxidoreductase, EC 1.1.1.65
   H+ + NADPH + Pyridoxal => NADP+ + Pyridoxine  (cytosol)
   Genes: k141_107_100 or k141_41_45

Raffinose Metabolism
1. Raffinose hydrolyzing enzyme, EC 3.2.1.26
   H2O + Raffinose => D-Fructose + Melibiose  (cytosol)

siderophore biosynthesis
1. Salicylate synthase, EC 4.2.99.21
   Isochorismate => Pyruvate + Salicylate  (cytosol)
   Genes: k141_17_30

superoxide radicals degradation
1. Superoxide dismutase, EC 1.15.1.1
   2 H+ + 2 Superoxide anion => Hydrogen peroxide + O2  (periplasm)
   Genes: k141_43_20

FUM transport
1. Succinate:fumarate antiporter
   Fumarate [extracellular space] + Succinate [cytosol] <=> Fumarate [cytosol] + Succinate [extracellular space]
   Genes: k141_209_4

Sulfur Cysteine and methionine metabolism
1. Ferredoxin-sulfite reductase, EC 1.8.7.1
   6 Reduced ferredoxin + 8 H+ + Sulfite => 6 Oxidized ferredoxin + 3 H2O + Hydrogen sulfide  (cytosol)
   Genes: k141_194_16

Aminosugar metabolism
1. UDP-N-acetyl-D-glucosamine 2-epimerase (Hydrolysis), EC 3.2.1.183, 5.1.3.14, 5.1.3.7
   H2O + UDP-N-acetyl-D-glucosamine <=> N-Acetyl-D-mannosamine + H+ + UDP  (cytosol)
   Genes: k141_161_21 or k141_218_25 or k141_221_89
2. UDP-N-acetylglucosamine 4-epimerase, EC 5.1.3.2, 5.1.3.7
   UDP-N-acetyl-D-glucosamine <=> UDP-N-acetyl-D-galactosamine  (cytosol)
   Genes: k141_218_25 or k141_47_10

UREA CYCLE
1. Urease, EC 3.5.1.5
   H2O + 2 H+ + Urea => CO2 + 2 Ammonium  (cytosol)
   Genes: k141_39_92